JX_bin_29_pep (JianfengLiu1/Biohydrogen_GEMs_iMeta): Threonine and Lysine Metabolism
Organism: an organism or community that the file does not name
3 reactions and 1 gene.
The model file names no subsystems; reactions are grouped by the subsystem or pathway that their identifiers have in BiGG, VMH, KEGG or MetaCyc, so a group may be only a fragment of its pathway.

reaction | equation | compartment | EC | gene rule | PMID
ATHRDHr: L-allo-threonine dehydrogenase | L-Allo-threonine + NADP+ <=> L-2-Amino-3-oxobutanoate + H+ + NADPH | cytosol | 1.1.1.381 | - | -
THRA: Threonine aldolase | L-Threonine => Acetaldehyde + Glycine | cytosol | 4.1.2.48, 4.1.2.5 | JX_bin_29_GM000255 | -
THRA2: L-allo-Threonine Aldolase | L-Allo-threonine => Acetaldehyde + Glycine | cytosol | - | JX_bin_29_GM000255 | -